One subsystem of MS_reconstructed_model.sbml (mishakula-group/BioEMMA_article), a genome-scale metabolic model of an organism or community that the file does not name: 22 reactions and 32 genes.
The model file names no subsystems; reactions are grouped by the subsystem or pathway that their identifiers have in BiGG, VMH, KEGG or MetaCyc, so a group may be only a fragment of its pathway.

- NAD + CoA + Acetaldehyde <-> NADH + Acetyl-CoA + H+ in the cytosol. acetaldehyde:NAD+ oxidoreductase (CoA-acetylating) (EC 1.2.1.10), encoded by JOIDHODP_01513 or JOIDHODP_01252 or JOIDHODP_03289 or JOIDHODP_01513 or JOIDHODP_03863 or JOIDHODP_02630 or JOIDHODP_02912.
- Acetyl-CoA + 5 H+ + Succinyl-CoA -> CoA + 3-Oxoadipyl-CoA in the cytosol. Succinyl-CoA:acetyl-CoA C-acyltransferase (EC 2.3.1.-, 2.3.1.16, 2.3.1.174), encoded by JOIDHODP_04008.
- NAD + 4 H+ + (3S)-3-Hydroxyadipyl-CoA <-> NADH + 3-Oxoadipyl-CoA in the cytosol. (S)-3-hydroxyacyl-CoA:NAD+ oxidoreductase (EC 1.1.1.157, 1.1.1.35), encoded by JOIDHODP_03068 or JOIDHODP_00963.
- CoA + (5Z)-7-carboxy-3-oxohept-5-enoyl-CoA <-> Acetyl-CoA + 5-Carboxy-2-pentenoyl-CoA in the cytosol. 3-oxo-5,6-dehydrosuberyl-CoA thiolase (EC 2.3.1.16), encoded by JOIDHODP_04008 or JOIDHODP_04005.
- H2O + 5-Carboxy-2-pentenoyl-CoA <-> H+ + (3S)-3-Hydroxyadipyl-CoA in the cytosol. (3S)-3-hydroxyacyl-CoA hydro-lyase (EC 4.2.1.17), encoded by JOIDHODP_04004.
- 2-Oxoglutarate + L-Phenylalanine <-> L-Glutamate + Phenylpyruvate in the cytosol. L-Phenylalanine:2-oxoglutarate aminotransferase (EC 2.6.1.1, 2.6.1.5, 2.6.1.57), encoded by JOIDHODP_04023 or JOIDHODP_01737 or JOIDHODP_00475.
- Pyruvate + Acetaldehyde <-> 4-Hydroxy-2-oxovalerate in the cytosol. 4-hydroxy-2-oxopentanoate pyruvate-lyase (acetaldehyde-forming) (EC 4.1.3.39), encoded by JOIDHODP_03315.
- H2O + NAD + alpha-Tolualdehyde <-> NADH + H+ + PACT in the cytosol. Phenylacetaldehyde:NAD+ oxidoreductase (EC 1.2.1.39, 1.2.1.5), encoded by JOIDHODP_03996.
- ATP + CoA + PACT -> PPi + AMP + 2 H+ + Phenylacetyl-CoA in the cytosol. Phenylacetate:CoA ligase (EC 6.2.1.30), encoded by JOIDHODP_04009.
- NADPH + O2 + H+ + Phenylacetyl-CoA -> H2O + NADP + 2-(1,2-Epoxy-1,2-dihydrophenyl)acetyl-CoA in the cytosol. phenylacetyl-CoA:oxygen oxidoreductase (1,2-epoxidizing) (EC 1.14.13.149), encoded by JOIDHODP_04000 or JOIDHODP_04002 or JOIDHODP_04003 or JOIDHODP_03999 or JOIDHODP_04001.
- H2O + H+ + 2-Phenylacetamide <-> NH3 + PACT in the cytosol. 2-phenylacetamide amidohydrolase (EC 3.5.1.4), encoded by JOIDHODP_03790.
- NADH + O2 + H+ + Phenylpropanoate -> NAD + cis-3-(3-carboxyethyl)-3,5-cyclohexadiene-1,2-diol in the cytosol. 3-phenylpropanoate,NADH:oxygen oxidoreductase (2,3-hydroxylating) (EC 1.14.12.19), encoded by JOIDHODP_01166 or JOIDHODP_01165 or (JOIDHODP_01164 and JOIDHODP_01162).
- NAD + cis-3-(3-carboxyethyl)-3,5-cyclohexadiene-1,2-diol <-> NADH + H+ + 2,3-Dihydroxyphenylpropanoate in the cytosol. 3-(cis-5,6-dihydroxycyclohexa-1,3-dien-1-yl)propanoate:NAD+ oxidoreductase (EC 1.3.1.87), encoded by JOIDHODP_01163.
- O2 + 2,3-Dihydroxyphenylpropanoate -> H+ + 2-Hydroxy-6-oxonona-2,4-diene-1,9-dioate in the cytosol. 2,3-dihydroxypheylpropionate 1,2-dioxygenase (EC 1.13.11.16), encoded by JOIDHODP_03311.
- H2O + 2-Hydroxy-6-oxonona-2,4-diene-1,9-dioate -> Succinate + H+ + Oxopent-4-enoate in the cytosol. 2-Hydroxy-6-oxonona-2,4-diene-1,9-dioate succinylhydrolase (EC 3.7.1.-, 3.7.1.14), encoded by JOIDHODP_03312.
- H2O + Oxopent-4-enoate -> 4-Hydroxy-2-oxovalerate in the cytosol. 2-oxopent-4-enoate hydratase (EC 4.2.1.80), encoded by JOIDHODP_03313.
- NADH + O2 + H+ + (E)-Cinnamate -> NAD + cis-3-(3-Carboxyethenyl)-3,5-cyclohexadiene-1,2-diol in the cytosol. trans-Cinnamate,NADH:oxygen oxidoreductase (2,3-hydroxylating) (EC 1.14.12.19), encoded by JOIDHODP_01164 or JOIDHODP_01166 or JOIDHODP_01165.
- NAD + cis-3-(3-Carboxyethenyl)-3,5-cyclohexadiene-1,2-diol <-> NADH + H+ + 2,3-dihydroxicinnamic acid in the cytosol. (2E)-3-(cis-5,6-dihydroxycyclohexa-1,3-dien-1-yl)prop-2-enoate:NAD+ oxidoreductase (EC 1.3.1.87), encoded by JOIDHODP_01163.
- O2 + 2,3-dihydroxicinnamic acid -> H+ + 2-Hydroxy-6-ketononatrienedioate in the cytosol. 2,3-dihydroxycinnamate 1,2-dioxygenase (EC 1.13.11.16), encoded by JOIDHODP_03311.
- H2O + 2-Hydroxy-6-ketononatrienedioate -> H+ + Fumarate + Oxopent-4-enoate in the cytosol. 2-hydroxy-6-ketononotrienedioate hydrolase (EC 3.7.1.-, 3.7.1.14), encoded by JOIDHODP_03312.
- NADH + O2 + H+ + Dihydro-3-coumaric acid -> H2O + NAD + 2,3-Dihydroxyphenylpropanoate in the cytosol. 3-(3-hydroxyphenyl)propanoate,NADH:oxygen oxidoreductase (2-hydroxylating) (EC 1.14.13.127), encoded by JOIDHODP_03310.
- NADH + O2 + H+ + 3-Coumaric acid -> H2O + NAD + 2,3-dihydroxicinnamic acid in the cytosol. (2E)-3-(3-hydroxyphenyl)prop-2-enoate,NADH:oxygen oxidoreductase (2-hydroxylating) (EC 1.14.13.127), encoded by JOIDHODP_03310.

Subsystem: Phenylalanine metabolism